One subsystem of GCF_000203855.3_ASM20385v3_genomic (zimmmermann-kogadeeva-group/GEMsembler), a genome-scale metabolic model of an organism or community that the file does not name: 3 reactions and 2 genes.

1. ATP:D-ribose 5-phosphotransferase, EC 2.7.1.15
   ATP + D-Ribose → H+ + ADP + ribose-5-phosphate  (cytosol)
   Genes: NC_004567.2_3281242_3280343

2. Deoxyribokinase, EC 2.7.1.15
   ATP + Thyminose → H+ + ADP + deoxyribose-5-phosphate  (cytosol)
   Genes: NC_004567.2_3281242_3280343

3. D-ribose pyranase, EC 5.4.99.62
   Ribose ⇌ beta-D-Ribofuranose  (cytosol)
   Genes: NC_004567.2_3280325_3279933

Subsystem: ribose phosphorylation